De Novo Triacylglycerol Biosynthesis TG(20:0/18:1(11Z)/18:1(11Z)) (SMP0019072, PW019947)

Organism: Homo sapiens
Category: Metabolite Pathway / Metabolic

Description:
A triglyceride (TG, triacylglycerol, TAG, or triacylglyceride) is an ester derived from glycerol and three fatty acids. Triglycerides are the main constituents of body fat in humans and other animals, as well as vegetable fat. They are also present in the blood to enable the bidirectional transference of adipose fat and blood glucose from the liver, and are a major component of human skin oils. (Wikipedia) De novo biosynthesis of triglycerides is also known as the phosphatidic acid pathway, and it is mainly associated with the liver and adipose tissue. All membrane-localized enzymes are coloured dark green in the image. First, dihydroxyacetone phosphate (or glycerone phosphate) from glycolysis is used by the cytosolic enzyme glycerol-3-phosphate dehydrogenase [NAD(+)] to synthesize sn-glycerol 3-phosphate. Second, the mitochondrial outer membrane enzyme glycerol-3-phosphate acyltransferase esterifies an acyl-group to the sn-1 position of sn-glycerol 3-phosphate to form 1-acyl-sn-glycerol 3-phosphate (lysophosphatidic acid or LPA). The next three steps are localized to the endoplasmic reticulum membrane. The enzyme 1-acyl-sn-glycerol-3-phosphate acyltransferase converts LPA into phosphatidic acid (1,2-diacyl-sn-glycerol 3-phosphate) by esterifying an acyl-group to the sn-2 position of the glycerol backbone. Next, magnesium-dependent phosphatidate phosphatase catalyzes the conversion of phosphatidic acid into diacylglycerol. Last, the enzyme diacylglycerol O-acyltransferase synthesizes triacylglycerol from diacylglycerol and a fatty acyl-CoA.

Proteins:
Glycerol-3-phosphate acyltransferase 1, mitochondrial (GPAM, Q9HCL2); Glycerol-3-phosphate dehydrogenase [NAD(+)], cytoplasmic (GPD1, P21695); 1-acyl-sn-glycerol-3-phosphate acyltransferase alpha (AGPAT1, Q99943); Diacylglycerol O-acyltransferase 1 (DGAT1, O75907); Phosphatidate phosphatase LPIN1 (LPIN1, Q14693)

Metabolites:
Coenzyme A; DG(20:0/18:1(11Z)/0:0); Dihydroxyacetone phosphate; Eicosanoyl-CoA; Glycerol 3-phosphate; Hydrogen Ion; LPA(20:0/0:0); NAD; NADH; PA(20:0/18:1(11Z)); Phosphate; TG(20:0/18:1(11Z)/18:1(11Z)); Water; cis-Vaccenoyl-CoA

Reactions:
1. NADH + Dihydroxyacetone phosphate + Hydrogen Ion => NAD + Glycerol 3-phosphate; catalyst: Glycerol-3-phosphate dehydrogenase [NAD(+)], cytoplasmic (GPD1)
2. Eicosanoyl-CoA + Glycerol 3-phosphate => Coenzyme A + LPA(20:0/0:0); catalyst: Glycerol-3-phosphate acyltransferase 1, mitochondrial (GPAM)
3. LPA(20:0/0:0) + cis-Vaccenoyl-CoA => Coenzyme A + PA(20:0/18:1(11Z)); catalyst: 1-acyl-sn-glycerol-3-phosphate acyltransferase alpha (AGPAT1)
4. PA(20:0/18:1(11Z)) + Water => DG(20:0/18:1(11Z)/0:0) + Phosphate; catalyst: Phosphatidate phosphatase LPIN1 (LPIN1)
5. DG(20:0/18:1(11Z)/0:0) + cis-Vaccenoyl-CoA => Coenzyme A + TG(20:0/18:1(11Z)/18:1(11Z)); catalyst: Diacylglycerol O-acyltransferase 1 (DGAT1)

Linked pathways:
Glycolysis via Dihydroxyacetone phosphate

References:
PMID 18238778, PMID 21873652, PMID 16214399, PMID 8944226, PMID 24549054, PMID 7772607, PMID 14702039, PMID 17974005